One subsystem of G3M19 (sirno/niche_expansion_data), a genome-scale metabolic model of an organism or community that the file does not name: 20 reactions and 27 genes.
The model file names no subsystems; reactions are grouped by the subsystem or pathway that their identifiers have in BiGG, VMH, KEGG or MetaCyc, so a group may be only a fragment of its pathway.

- D-Erythrose 4-phosphate + H2O + Phosphoenolpyruvate → 2-Dehydro-3-deoxy-D-arabino-heptonate 7-phosphate + Phosphate in the cytosol. 3-deoxy-D-arabino-heptulosonate 7-phosphate synthetase (EC 2.5.1.54), encoded by SEED_fig_6666666_304746_peg_2144.
- 2-Dehydro-3-deoxy-D-arabino-heptonate 7-phosphate → 3-Dehydroquinate + Phosphate in the cytosol. 3-dehydroquinate synthase (EC 4.2.3.4), encoded by SEED_fig_6666666_304746_peg_992.
- 3-Dehydroquinate → 3-Dehydroshikimate + H2O in the cytosol. 3-dehydroquinate dehydratase, irreversible (EC 4.2.1.10), encoded by SEED_fig_6666666_304746_peg_1194.
- 3-Dehydroshikimate + H+ + Nicotinamide adenine dinucleotide phosphate - reduced ⇌ Nicotinamide adenine dinucleotide phosphate + Shikimate in the cytosol. Shikimate dehydrogenase (EC 1.1.1.282), encoded by SEED_fig_6666666_304746_peg_376.
- ATP + Shikimate → ADP + H+ + Shikimate 5-phosphate in the cytosol. Shikimate kinase (EC 2.7.1.71), encoded by SEED_fig_6666666_304746_peg_991.
- Phosphoenolpyruvate + Shikimate 5-phosphate ⇌ 5-O-(1-Carboxyvinyl)-3-phosphoshikimate + Phosphate in the cytosol. 3-phosphoshikimate 1-carboxyvinyltransferase (EC 2.5.1.19), encoded by SEED_fig_6666666_304746_peg_1963.
- 5-O-(1-Carboxyvinyl)-3-phosphoshikimate → Chorismate + Phosphate in the cytosol. Chorismate synthase (EC 4.2.3.5), encoded by SEED_fig_6666666_304746_peg_322.
- Chorismate + L-Glutamine → Anthranilate + L-Glutamate + H+ + Pyruvate in the cytosol. Anthranilate synthase (EC 4.1.3.27), encoded by SEED_fig_6666666_304746_peg_3099 or SEED_fig_6666666_304746_peg_898 or (SEED_fig_6666666_304746_peg_1102 and SEED_fig_6666666_304746_peg_898).
- Anthranilate + 5-Phospho-alpha-D-ribose 1-diphosphate → Diphosphate + N-(5-Phospho-D-ribosyl)anthranilate in the cytosol. Anthranilate phosphoribosyltransferase (EC 2.4.2.18), encoded by SEED_fig_6666666_304746_peg_3099 or SEED_fig_6666666_304746_peg_897.
- N-(5-Phospho-D-ribosyl)anthranilate → 1-(2-Carboxyphenylamino)-1-deoxy-D-ribulose 5-phosphate in the cytosol. Phosphoribosylanthranilate isomerase (irreversible) (EC 5.3.1.24), encoded by SEED_fig_6666666_304746_peg_1971.
- 1-(2-Carboxyphenylamino)-1-deoxy-D-ribulose 5-phosphate + H+ → C'-(3-Indolyl)-glycerol 3-phosphate + CO2 + H2O in the cytosol. Indole-3-glycerol-phosphate synthase (EC 4.1.1.48), encoded by SEED_fig_6666666_304746_peg_888.
- C'-(3-Indolyl)-glycerol 3-phosphate + L-Serine → Glyceraldehyde 3-phosphate + H2O + L-Tryptophan in the cytosol. Tryptophan synthase (indoleglycerol phosphate) (EC 4.2.1.20), encoded by SEED_fig_6666666_304746_peg_1972 or (SEED_fig_6666666_304746_peg_1972 and SEED_fig_6666666_304746_peg_1984).
- C'-(3-Indolyl)-glycerol 3-phosphate → Glyceraldehyde 3-phosphate + Indole in the cytosol. Tryptophan synthase (indoleglycerol phosphate) (EC 4.2.1.20), encoded by SEED_fig_6666666_304746_peg_1984.
- Indole + L-Serine → H2O + L-Tryptophan in the cytosol. Tryptophan synthase (indole) (EC 4.2.1.20), encoded by SEED_fig_6666666_304746_peg_1972.
- 2-Oxoglutarate + L-Phenylalanine ⇌ L-Glutamate + Phenylpyruvate in the cytosol. Phenylalanine transaminase (EC 2.6.1.9), encoded by SEED_fig_6666666_304746_peg_1025 or SEED_fig_6666666_304746_peg_1104 or SEED_fig_6666666_304746_peg_1226 or SEED_fig_6666666_304746_peg_1518 or SEED_fig_6666666_304746_peg_2760 or SEED_fig_6666666_304746_peg_3049 or SEED_fig_6666666_304746_peg_3153 or SEED_fig_6666666_304746_peg_3333 or SEED_fig_6666666_304746_peg_476.
- 2-Oxoglutarate + L-Tyrosine ⇌ 3-(4-Hydroxyphenyl)pyruvate + L-Glutamate in the cytosol. Tyrosine transaminase (EC 2.6.1.1, 2.6.1.5, 2.6.1.57), encoded by SEED_fig_6666666_304746_peg_1025 or SEED_fig_6666666_304746_peg_1104 or SEED_fig_6666666_304746_peg_1226 or SEED_fig_6666666_304746_peg_1518 or SEED_fig_6666666_304746_peg_2760 or SEED_fig_6666666_304746_peg_3333.
- Coenzyme A + Phenylpyruvate + Ferredoxin (oxidized form 4:2) ⇌ CO2 + H+ + Phenylacetyl-CoA + Ferredoxin (reduced form 4:2) in the cytosol. Indolepyruvate ferredoxin oxidoreductase (phenylpyvurate), no gene assigned.
- Chorismate → Prephenate in the cytosol. Chorismate mutase (EC 5.4.99.5), encoded by SEED_fig_6666666_304746_peg_1182.
- Nicotinamide adenine dinucleotide + Prephenate → 3-(4-Hydroxyphenyl)pyruvate + CO2 + Nicotinamide adenine dinucleotide - reduced in the cytosol. Prephenate dehydrogenase (EC 1.3.1.12), encoded by SEED_fig_6666666_304746_peg_1182 or SEED_fig_6666666_304746_peg_1225 or SEED_fig_6666666_304746_peg_1963.
- H+ + Prephenate → CO2 + H2O + Phenylpyruvate in the cytosol. Prephenate dehydratase (EC 4.2.1.91), encoded by SEED_fig_6666666_304746_peg_443.

Subsystem: Tyrosine, Tryptophan, and Phenylalanine Metabolism